A KEGG organism pathway
Organism: Aureimonas sp. AU20 (Prokaryotes > Bacteria > Alphaproteobacteria > Aureimonas)
Derived from the reference map by orthology, which does not show that the pathway is active here.

## Reactions
- L-Aspartate => 4-Phospho-L-aspartate. ATP + L-Aspartate <=> ADP + 4-Phospho-L-aspartate (R00480, EC 2.7.2.4). Catalysed by aspartate kinase: M673_16480.
- Sulfate => Adenylyl sulfate. ATP + Sulfate <=> Diphosphate + Adenylyl sulfate (R00529, EC 2.7.7.4). Catalysed by sulfate adenylyltransferase subunit 1: M673_03140; sulfate adenylyltransferase subunit 2: M673_03145.
- Pyruvate + L-Aspartate 4-semialdehyde => (2S,4S)-4-Hydroxy-2,3,4,5-tetrahydrodipicolinate. L-Aspartate 4-semialdehyde + Pyruvate <=> (2S,4S)-4-Hydroxy-2,3,4,5-tetrahydrodipicolinate + H2O (R10147, EC 4.3.3.7). Catalysed by 4-hydroxy-tetrahydrodipicolinate synthase: M673_01565, M673_13385, M673_20435, M673_20655, M673_21170.
- (2S,4S)-4-Hydroxy-2,3,4,5-tetrahydrodipicolinate => 2,3,4,5-Tetrahydrodipicolinate. 2,3,4,5-Tetrahydrodipicolinate + NAD+ + H2O <=> (2S,4S)-4-Hydroxy-2,3,4,5-tetrahydrodipicolinate + NADH + H+ (R04198, EC 1.17.1.8). Catalysed by 4-hydroxy-tetrahydrodipicolinate reductase: M673_03290.
- (2S,4S)-4-Hydroxy-2,3,4,5-tetrahydrodipicolinate => 2,3,4,5-Tetrahydrodipicolinate. 2,3,4,5-Tetrahydrodipicolinate + NADP+ + H2O <=> (2S,4S)-4-Hydroxy-2,3,4,5-tetrahydrodipicolinate + NADPH + H+ (R04199, EC 1.17.1.8). Catalysed by 4-hydroxy-tetrahydrodipicolinate reductase: M673_03290.

## Other genes on the map
- M673_02515: aspartate-semialdehyde dehydrogenase [K00133; EC 1.2.1.11]

The pathway described above: Monobactam biosynthesis - Aureimonas sp. AU20
KEGG pathway aua00261
Class: Metabolism > Biosynthesis of other secondary metabolites

Monobactams are beta-lactam antibiotics containing a monocyclic beta-lactam nucleus, which is structurally different from penicillin and cephalosporin core structures with another fused ring. This diagram shows biosynthesis of nocardicin A, a naturally occurring monobactam, via the pentapeptide formed by condensation of L-4-hydroxyphenylglycine (L-pHPG), L-arginine and L-serine. Other naturally occurring monobactams are also shown but the biosynthetic pathway is not yet fully characterized. Sulfazecin and other 3-aminomonobactamic acid derivatives are derived from serine or threonine, and tabtoxinine-beta-lactam is a phytotoxin. Aztreonam, a synthetic monobactam originally isolated as SQ 26,180 from Chromobacterium violaceum, is the first clinically used monobactam.
